1929999.0 (lanl/friendlyNets): Valine, leucine and isoleucine biosynthesis
Organism: Bacteroides sp. Phil13
12 reactions and 10 genes.
The model file names no subsystems; reactions are grouped by the subsystem or pathway that their identifiers have in BiGG, VMH, KEGG or MetaCyc, so a group may be only a fragment of its pathway.

- H2O + Acetyl-CoA + 3-Methyl-2-oxobutanoate => 2-Isopropylmalate + CoA + H+ in the cytosol. acetyl-CoA:3-methyl-2-oxobutanoate C-acetyltransferase (thioester-hydrolysing, carboxymethyl-forming) (EC 2.3.3.13, 4.1.3.12), encoded by WP_122143658.1.
- 2-Isopropylmalate <=> H2O + 2-Isopropylmaleate in the cytosol. 2-Isopropylmalate hydro-lyase (EC 4.2.1.33), encoded by (WP_005780891.1 and WP_122143657.1) or WP_122143657.1 or WP_005780891.1.
- 3-Isopropylmalate <=> 2-Isopropylmaleate + H2O in the cytosol. 3-Isopropylmalate hydro-lyase (EC 4.2.1.33), encoded by (WP_005780891.1 and WP_122143657.1) or WP_122143657.1 or WP_005780891.1.
- NAD + 3-Isopropylmalate <=> 2-isopropyl-3-oxosuccinate + NADH + H+ in the cytosol. 3-Isopropylmalate:NAD+ oxidoreductase (EC 1.1.1.85), encoded by WP_005807868.1.
- H+ + 2-isopropyl-3-oxosuccinate => CO2 + 4MOP in the cytosol. 2-Oxo-4-methyl-3-carboxypentanoate decarboxylation, no gene assigned.
- NADH + CO2 + 2-Oxobutyrate <=> D-erythro-3-Methylmalate + NAD in the cytosol. (2R,3S)-3-methylmalate:NAD+ oxidoreductase (EC 1.1.1.85), encoded by WP_005807868.1.
- NADP + 2,3-Dihydroxy-isovalerate <=> 2-Oxo-3-hydroxyisovalerate + NADPH + H+ in the cytosol. (R)-2,3-Dihydroxy-3-methylbutanoate:NADP+ oxidoreductase (isomerizing) (EC 1.1.1.86), encoded by WP_005808312.1.
- H2O + Pyruvate + Acetyl-CoA => D-Citramalate + CoA + H+ in the cytosol. rxn05109 (EC 2.3.1.182), encoded by WP_005821377.1.
- Pyruvate + H+ + 2-Oxobutyrate => 2-Aceto-2-hydroxybutanoate + CO2 in the cytosol. pyruvate:2-oxobutanoate acetaldehydetransferase (decarboxylating) (EC 2.2.1.6), encoded by WP_122142479.1 or WP_220575417.1 or WP_005808314.1.
- 2-Aceto-2-hydroxybutanoate => (R)-3-Hydroxy-3-methyl-2-oxopentanoate in the cytosol. (S)-2-Aceto-2-hydroxybutanoate:NADP+ oxidoreductase (isomerizing) (EC 1.1.1.86, 5.4.99.3), no gene assigned.
- NADPH + H+ + (R)-3-Hydroxy-3-methyl-2-oxopentanoate => NADP + 2,3-Dihydroxy-3-methylvalerate in the cytosol. (R)-2,3-Dihydroxy-3-methylpentanoate:NADP+ oxidoreductase (isomerizing) (EC 1.1.1.86), no gene assigned.
- 2,3-Dihydroxy-3-methylvalerate => H2O + 3MOP in the cytosol. (R)-2,3-Dihydroxy-3-methylpentanoate hydro-lyase (EC 4.2.1.9), encoded by WP_122142478.1.

Genes: WP_122143658.1, WP_005780891.1, WP_122143657.1, WP_005807868.1, WP_122142478.1, WP_005808312.1, WP_005821377.1, WP_122142479.1, WP_220575417.1, WP_005808314.1